Glucosinolate biosynthesis in Bacillus clausii (strain KSM-K16)
Subsystem of Path2Models BMID000000140784, a genome-scale metabolic model of Bacillus clausii (strain KSM-K16). It holds 3 reactions and 3 genes.
The model assigns no subsystems; reactions are grouped by the KEGG pathway of their KEGG reaction, so a group may be only a fragment of its pathway. Arrows are two-way because the pipeline did not curate directions.

reaction | equation | compartment | EC | gene rule | PMID
L-Valine:2-oxoglutarate aminotransferase | 3-methyl-2-oxobutanoate + L-glutamate <-> L-valine zwitterion + 2-oxoglutarate | intracellular | 2.6.1.42, 2.6.1.6 | ABC1931 or ABC2453 or MetaCyc_GHMP_1999_MONOMER | -
L-Isoleucine:2-oxoglutarate aminotransferase | 2-oxoglutarate + L-isoleucine zwitterion <-> (S)-3-methyl-2-oxovalerate + L-glutamate | intracellular | 2.6.1.42, 2.6.1.67 | ABC1931 or ABC2453 or MetaCyc_GHMP_1999_MONOMER | -
L-Leucine:2-oxoglutarate aminotransferase | 4-methyl-2-oxopentanoate + L-glutamate <-> L-leucine zwitterion + 2-oxoglutarate | intracellular | 2.6.1.42, 2.6.1.6, 2.6.1.67 | ABC1931 or ABC2453 or MetaCyc_GHMP_1999_MONOMER | -